# Cardiolipin Biosynthesis CL(a-13:0/18:2(9Z,11Z)/i-15:0/i-15:0)[rac] (SMP0588060)

Organism: Rattus norvegicus
Category: Metabolite Pathway / Metabolic
Propagated by homology from SMP0352709

## Reactions among these elements
1. Dihydroxyacetone phosphate + NADH => Glycerol 3-phosphate + NAD; catalyst: Glycerol-3-phosphate dehydrogenase [NAD(+)], cytoplasmic
2. Anteisotridecanoyl-CoA + Glycerol 3-phosphate => Coenzyme A + LysoPA(a-13:0/0:0); catalyst: Glycerol-3-phosphate acyltransferase
3. LysoPA(a-13:0/0:0) + (9Z,11Z)-Octadecadienoyl-CoA => PA(a-13:0/18:2(9Z,11Z)) + Coenzyme A; catalyst: 1-Acyl-sn-glycerol-3-phosphate acyltransferase epsilon
4. Cytidine triphosphate + PA(a-13:0/18:2(9Z,11Z)) => Pyrophosphate + CDP-DG(a-13:0/18:2(9Z,11Z)); catalyst: Phosphatidate cytidylyltransferase 2
5. CDP-DG(a-13:0/18:2(9Z,11Z)) + Glycerol 3-phosphate => PGP(a-13:0/18:2(9Z,11Z)) + Cytidine monophosphate; catalyst: CDP-diacylglycerol--glycerol-3-phosphate 3-phosphatidyltransferase, mitochondrial

## Proteins
Glycerol-3-phosphate dehydrogenase [NAD(+)], cytoplasmic (Gpd1, Q5I0F4); Phosphatidate cytidylyltransferase 2 (Cds2, Q91XU8); Phosphatidylglycerophosphatase and protein-tyrosine phosphatase 1 (Ptpmt1, P0C089); Glycerol-3-phosphate acyltransferase; 1-Acyl-sn-glycerol-3-phosphate acyltransferase epsilon; CDP-diacylglycerol--glycerol-3-phosphate 3-phosphatidyltransferase, mitochondrial; Cardiolipin synthase

## Genes in the diagram
Gpd1l, Gpat2, Agpat3, Pgs1, Crls1

## Metabolites
(9Z,11Z)-Octadecadienoyl-CoA; Anteisotridecanoyl-CoA; CDP-DG(a-13:0/18:2(9Z,11Z)); CDP-DG(i-15:0/i-15:0); Coenzyme A; Cytidine monophosphate; Cytidine triphosphate; Dihydroxyacetone phosphate; Glycerol 3-phosphate; Hydrogen Ion; LysoPA(a-13:0/0:0); NAD; NADH; PA(a-13:0/18:2(9Z,11Z)); PG(16:0/16:0); PGP(a-13:0/18:2(9Z,11Z)); Phosphate; Pyrophosphate; Water

## Summary
Cardiolipin (CL) is an important component of the inner mitochondrial membrane where it constitutes about 20% of the total lipid composition. It is essential for the optimal function of numerous enzymes that are involved in mitochondrial energy metabolism (Wikipedia). Cardiolipin biosynthesis occurs mainly in the mitochondria, but there also exists an alternative synthesis route for CDP-diacylglycerol that takes place in the endoplasmic reticulum. This second route may supplement this pathway. All membrane-localized enzymes are coloured dark green in the image. First, dihydroxyacetone phosphate (or glycerone phosphate) from glycolysis is used by the cytosolic enzyme glycerol-3-phosphate dehydrogenase [NAD(+)] to synthesize sn-glycerol 3-phosphate. Second, the mitochondrial outer membrane enzyme glycerol-3-phosphate acyltransferase esterifies an acyl-group to the sn-1 position of sn-glycerol 3-phosphate to form 1-acyl-sn-glycerol 3-phosphate (lysophosphatidic acid or LPA). Third, the enzyme 1-acyl-sn-glycerol-3-phosphate acyltransferase converts LPA into phosphatidic acid (PA or 1,2-diacyl-sn-glycerol 3-phosphate) by esterifying an acyl-group to the sn-2 position of the glycerol backbone. PA is then transferred to the inner mitochondrial membrane to continue cardiolipin synthesis. Fourth, magnesium-dependent phosphatidate cytidylyltransferase catalyzes the conversion of PA into CDP-diacylglycerol. Fifth, CDP-diacylglycerol--glycerol-3-phosphate 3-phosphatidyltransferase synthesizes phosphatidylglycerophosphate (PGP). Sixth, phosphatidylglycerophosphatase and protein-tyrosine phosphatase dephosphorylates PGP to form phosphatidylglycerol (PG). Last, cardiolipin synthase catalyzes the synthesis of cardiolipin by transferring a phosphatidyl group from a second CDP-diacylglycerol to PG. It requires a divalent metal cation cofactor.

## References
PMID 15057822, PMID 22673903, PMID 15489334, PMID 15632090